119857.297 (emmamglass/PATHGENN): Exchange and demand reactions
Organism: Francisella tularensis subsp. holarctica
46 reactions.

Boundary reactions, cytosol, leaves the system: Biomass.

Boundary reactions, extracellular, both ways: Folate; L-Phenylalanine; L-Histidine; Mg; Nicotinamide; Pyridoxol; L-Methionine; BIOT; Thiamin; Co2+; Riboflavin; PAN; Mn2+; L-Cysteine; K+; Ca2+; L-Tyrosine; L-Tryptophan; Cl-; L-Proline; Adenosine; Phosphate; Deoxycytidine; Fe2+; L-Leucine; Oxaloacetate; Na+; L-Valine; Thyminose; Citrate; Citrulline; H2O; H+; L-Alanine; L-Arginine; L-Asparagine; L-Aspartate; L-Glutamine; L-Glutamate; Glycine; L-Isoleucine; L-Lysine; L-Serine; L-Threonine; D-Glucose.